Model Exported from COBRA Toolbox (hongzhonglu/yeast_GEM_multi_omics_analysis): genome-scale metabolic model of Saccharomyces cerevisiae S288C
File BY4741_Stressed_1784042160_C50_BY51.xml in the GitHub repository hongzhonglu/yeast_GEM_multi_omics_analysis.

The model has 2960 reactions, 2456 metabolites and 852 genes. Metabolites by compartment: cytoplasm 2456.

Subsystems (reactions, genes):
- Exchange reaction: 273, 0
- Transport [c, e]: 221, 99
- Glycerolipid metabolism: 199, 28
- SLIME reaction: 188, 0
- Glycerophospholipid metabolism: 174, 28
- Inositol phosphate metabolism: 118, 12
- Transport [c, m]: 107, 21
- Sphingoglycolipid metabolism: 92, 6
- Purine metabolism: 81, 46
- Sphingolipid metabolism: 79, 16
- Transport [erm, lp]: 78, 0
- Transport [c, erm]: 72, 3
- Pyrimidine metabolism: 53, 29
- Transport [ce, erm]: 52, 1
- Transport [c, n]: 49, 0
- Transport [er, g]: 40, 0
- Transport [erm, vm]: 40, 0
- Fatty acid ester pathway: 35, 26
- Transport [c, v]: 34, 13
- Transport [c, lp]: 34, 0
- Transport [c, ce]: 33, 7
- Transport [erm, gm]: 33, 2
- Transport [c, p]: 31, 4
- Steroid biosynthesis: 30, 15
- Transport [erm, mm]: 30, 0
- tRNA metabolism: 29, 29
- Glycolysis / gluconeogenesis: 27, 43
- Transport [c, er]: 27, 3
- Fatty acid degradation: 26, 3
- Arginine and proline metabolism: 26, 15
- Glycine, serine and threonine metabolism: 26, 21
- Fatty acid biosynthesis: 25, 12
- Valine, leucine and isoleucine metabolism: 23, 12
- Cysteine and methionine metabolism: 21, 22
- Phenylalanine, tyrosine and tryptophan biosynthesis: 21, 14
- Terpenoid backbone biosynthesis: 21, 11
- Complex alcohol metabolism: 20, 16
- Biosynthesis of unsaturated fatty acids: 20, 7
- Pyruvate metabolism: 19, 24
- Citrate cycle (TCA cycle): 18, 24
- Nicotinate and nicotinamide metabolism: 15, 13
- Tryptophan metabolism: 14, 12
- Transport [c, g]: 14, 3
- Transport [c, mm]: 14, 0
- Starch and sucrose metabolism: 13, 31
- Histidine metabolism: 13, 10
- Porphyrin and chlorophyll metabolism: 13, 22
- Pentose phosphate pathway: 13, 19
- Thiamine metabolism: 13, 8
- Transport [c, vm]: 13, 0
- Alanine, aspartate and glutamate metabolism: 12, 14
- Sulfur metabolism: 12, 11
- Glutathione metabolism: 12, 20
- Dipeptidases: 12, 3
- N-glycan biosynthesis: 11, 20
- Alternate carbon metabolism: 11, 5
- Pantothenate and coa biosynthesis: 10, 10
- Folate biosynthesis: 10, 8
- Tyrosine metabolism: 10, 7
- Oxidative phosphorylation: 10, 53
- Riboflavin metabolism: 9, 8
- Growth: 9, 0
- Lysine metabolism: 8, 13
- Glyoxylate and dicarboxylate metabolism: 8, 4
- Transport [erm, n]: 8, 0
- Transport [vm, gm]: 8, 0
- Transport [vm, ce]: 8, 0
- Arginine biosynthesis: 7, 6
- Fructose and mannose metabolism: 7, 7
- Vitamin b6 metabolism: 7, 4
- Butanoate metabolism: 6, 5
- Phenylalanine metabolism: 6, 10
- Pentose and glucuronate interconversions: 6, 2
- Arachidonic acid metabolism: 6, 1
- Nitrogen metabolism: 6, 2
- Transport [c, gm]: 6, 0
- Transport [m, mm]: 6, 3
- Methylglyoxal metabolism: 6, 6
- Ubiquinone and other terpenoid-quinone biosynthesis: 5, 2
- One carbon pool by folate: 5, 4
- Amino sugar and nucleotide sugar metabolism: 5, 6
- Galactose metabolism: 5, 2
- Transport [erm, er]: 5, 1
- Transport [p, m]: 5, 0
- Beta-alanine metabolism: 4, 3
- C5-branched dibasic acid metabolism: 4, 3
- Cyclic nucleotide metabolism: 3, 1
- Glycosylphosphatidylinositol (gpi)-anchor biosynthesis: 3, 4
- Transport[c, e]: 3, 1
- Biotin metabolism: 2, 1
- Superoxide metabolism: 2, 2
- Lipoic acid metabolism: 2, 1
- Ascorbate and aldarate metabolism: 2, 1
- Taurine and hypotaurine metabolism: 2, 0
- Transport [e, ce]: 1, 2
- Propanoate metabolism: 1, 0
- Transport [m, v]: 1, 2
- Other: 1, 1
- Cellular response to anaerobic conditions: 1, 1
- Insect hormone biosynthesis: 1, 1

Biomass reaction biomass pseudoreaction: 55.3 ATP + 55.3 H2O + lipid + protein + carbohydrate + RNA + DNA + cofactor + ion => 55.3 ADP + biomass + 55.3 H+ + 55.3 phosphate